One subsystem of Model Exported from COBRA Toolbox (hongzhonglu/yeast_GEM_multi_omics_analysis), a genome-scale metabolic model of Saccharomyces cerevisiae S288C: 6 reactions and 3 genes.

1. UTP-glucose-1-phosphate uridylyltransferase
   D-glucose 1-phosphate + H+ + UTP <=> diphosphate + UDP-D-glucose  (cytoplasm)
   Genes: YHL012W or UGP1 [YKL035W]
   Note: MetaNetX ID curated (PR #220)

2. UDPglucose 4-epimerase
   UDP-D-glucose <=> UDP-D-galactose  (cytoplasm)
   Genes: GAL10 [YBR019C]
   Note: MetaNetX ID curated (PR #220) | KEGG ID curated (PR #220)

3. ATP:D-tagatose 6-phosphotransferase
   ATP + D-tagatose => ADP + H+ + D-tagatofuranose 6-phosphate  (cytoplasm)

4. D-tagatose 6-phosphate 4-epimerase
   D-tagatofuranose 6-phosphate <=> D-fructose 6-phosphate  (cytoplasm)
   Note: added after the Biolog update (PR #149); D-tagatose_C Source

5. a-galactosidase (stachyose)
   H2O + stachyose => D-galactose + raffinose  (cytoplasm)
   Note: metabolites observed in metabolomics data (PR #156)

6. stachyose synthase
   sucrose + stachyose => 2 raffinose  (cytoplasm)
   Note: metabolites observed in metabolomics data (PR #156)

Genes: GAL10, YHL012W, UGP1

Subsystem: Galactose metabolism